Tryptophan metabolism in Escherichia coli PA41
Subsystem of AGORA2 Escherichia coli PA41, a genome-scale metabolic model of Escherichia coli PA41, version 2.01. It holds 11 reactions and 12 genes.

1. Acetyl Coenzyme A C-Acetyltransferase, EC 2.3.1.9
   2 Acetyl-CoA <-> Acetoacetyl-CoA + CoA  (cytosol)
   Genes: (BF00_RS10880 or BF00_RS03270) or (BF00_RS03270 or BF00_RS08320 or BF00_RS10880)
   Rhea 21039; KEGG R00238; MetaNetX MNXR95194

2. anthranilate synthase, EC 4.1.3.27
   chorismate + L-glutamine -> anthranilate + L-glutamate + H+ + Pyruvate  (cytosol)
   Genes: 1005509.3.1810_2_5.peg or 1005509.3.1811_1.peg
   MetaNetX MNXR32743

3. anthranilate phosphoribosyltransferase, EC 2.4.2.18
   anthranilate + 5-Phospho-alpha-D-ribose 1-diphosphate -> Diphosphate + N-(5-Phospho-D-ribosyl)anthranilate  (cytosol)
   Genes: 1005509.3.1810_2_5.peg
   MetaNetX MNXR68365

4. phosphoribosylanthranilate isomerase, EC 5.3.1.24
   N-(5-Phospho-D-ribosyl)anthranilate <-> 1-(2-Carboxyphenylamino)-1-deoxy-D-ribulose 5-phosphate  (cytosol)
   Genes: 1005509.3.1809_9_6.peg
   MetaNetX MNXR4422

5. indole-3-glycerol-phosphate synthase, EC 4.1.1.48
   1-(2-Carboxyphenylamino)-1-deoxy-D-ribulose 5-phosphate + H+ -> C-(3-Indolyl)-glycerol 3-phosphate + CO2 + H2O  (cytosol)
   Genes: 1005509.3.1809_9_6.peg
   MetaNetX MNXR3091

6. tryptophan synthase (indoleglycerol phosphate), EC 4.2.1.20
   C-(3-Indolyl)-glycerol 3-phosphate + L-serine -> Glyceraldehyde 3-phosphate + H2O + L-tryptophan  (cytosol)
   Genes: 1005509.3.1807_10.peg or 1005509.3.1808_11.peg
   MetaNetX MNXR7565

7. (1S,2R)-1-C-(indol-3-yl)glycerol 3-phosphate, EC 4.2.1.20
   C-(3-Indolyl)-glycerol 3-phosphate <-> Glyceraldehyde 3-phosphate + Indole  (cytosol)
   Genes: BF00_RS16830 and BF00_RS16835
   MetaNetX MNXR9546

8. tryptophan synthase (indole), EC 4.2.1.122, 4.2.1.20
   Indole + L-serine -> H2O + L-tryptophan  (cytosol)
   Genes: BF00_RS16835 and BF00_RS16830

9. Tryptophan 2-monooxygenase, EC 1.13.12.3
   O2 + L-tryptophan -> CO2 + H2O + Indole-3-acetamide  (cytosol)
   MetaNetX MNXR7538

10. Tryptophanase (L-tryptophan) irreversible
   H2O + L-tryptophan -> Indole + Ammonium + Pyruvate  (cytosol)

11. anthranilate synthase 2, EC 4.1.3.27
   chorismate + Ammonium -> anthranilate + H2O + H+ + Pyruvate  (cytosol)
   Genes: BF00_RS16820 and BF00_RS16815
   MetaNetX MNXR81688

Genes: BF00_RS10880, BF00_RS03270, BF00_RS08320, 1005509.3.1810_2_5.peg, 1005509.3.1811_1.peg, BF00_RS16820, BF00_RS16815, 1005509.3.1809_9_6.peg, 1005509.3.1807_10.peg, 1005509.3.1808_11.peg, BF00_RS16835, BF00_RS16830